Path2Models BMID000000141344: Benzoate degradation
Organism: Thermobaculum terrenum (strain ATCC BAA-798 / YNP1)
7 reactions and 8 genes.
The model assigns no subsystems; reactions are grouped by the KEGG pathway of their KEGG reaction, so a group may be only a fragment of its pathway. Arrows are two-way because the pipeline did not curate directions.

1. Acetyl-CoA:acetyl-CoA C-acetyltransferase (MNXR341_i), EC 2.3.1.16, 2.3.1.9
   CoA + acetoacetyl-CoA(4-) <=> 2 acetyl-CoA(4-)  (intracellular)
   Genes: Tter_0363

2. acetaldehyde:NAD+ oxidoreductase (CoA-acetylating) (MNXR353_i), EC 1.2.1.10
   H(+) + NADH(2-) + acetyl-CoA(4-) <=> CoA + acetaldehyde + NAD(+)  (intracellular)
   Genes: MetaCyc_GHMJ_217_MONOMER or MetaCyc_GHMJ_569_MONOMER or MetaCyc_GHMJ_892_MONOMER or MetaCyc_GHMJ_1279_MONOMER

3. benzene,NADH:oxygene 1,2-oxidoreductase (MNXR7517_i), EC 1.14.12.3
   H(+) + NADH(2-) + benzene + dioxygen <=> cis-1,2-dihydrobenzene-1,2-diol + NAD(+)  (intracellular)
   Genes: Tter_1694

4. 2-Hydroxymuconate semialdehyde:NAD+ 6-oxidoreductase (MNXR55632_i), EC 1.2.1.-, 1.2.1.32, 1.2.1.85
   2-Hydroxymuconate semialdehyde + H2O + NAD(+) <=> H(+) + NADH(2-) + (3E)-2-oxohex-3-enedioate  (intracellular)
   Genes: MetaCyc_GHMJ_569_MONOMER

5. 4-Oxalocrotonate carboxy-lyase (MNXR59375_i), EC 4.1.1.77
   H(+) + (3E)-2-oxohex-3-enedioate <=> CO(2) + 2-Hydroxy-2,4-pentadienoate  (intracellular)

6. (S)-3-Hydroxybutanoyl-CoA:NADP+ oxidoreductase (MNXR5688_i), EC 1.1.1.157, 1.1.1.35
   H(+) + acetoacetyl-CoA(4-) + NADPH <=> (S)-3-hydroxybutanoyl-CoA(4-) + NADP(+)  (intracellular)
   Genes: Tter_1671

7. (S)-3-Hydroxybutanoyl-CoA hydro-lyase (MNXR1863_i), EC 4.2.1.-, 4.2.1.116, 4.2.1.17, 4.2.1.55
   H2O + crotonoyl-CoA(4-) <=> (S)-3-hydroxybutanoyl-CoA(4-)  (intracellular)
   Genes: MetaCyc_GHMJ_5_MONOMER